CS_bin_15_pep (JianfengLiu1/Biohydrogen_GEMs_iMeta): Membrane Lipid Metabolism
Organism: an organism or community that the file does not name
15 reactions and 5 genes.
The model file names no subsystems; reactions are grouped by the subsystem or pathway that their identifiers have in BiGG, VMH, KEGG or MetaCyc, so a group may be only a fragment of its pathway.

1. Acetyl-CoA acyltransferase (hexadecanoyl-CoA), (r)
   3-Oxooctadecanoyl-CoA + Coenzyme A <=> Acetyl-CoA + Palmitoyl-CoA (n-C16:0CoA)  (cytosol)

2. Acetyl-CoA carboxylase, EC 6.4.1.2
   Acetyl-CoA + ATP + Bicarbonate => ADP + H+ + Malonyl CoA + Phosphate  (cytosol)
   Genes: CS_bin_15_GM001023

3. Malonyl-CoA-ACP transacylase, EC 2.3.1.-, 2.3.1.0, 2.3.1.39, 2.3.1.85, 2.3.1.86
   Acyl carrier protein + Malonyl CoA <=> Coenzyme A + Malonyl-[acyl-carrier protein]  (cytosol)
   Genes: CS_bin_15_GM001963

4. Acyl-CoA dehydrogenase (hexadecanoyl-CoA), EC 1.3.3.6, 1.3.8.7, 1.3.8.8, 1.3.8.9, 1.3.99.-, 1.3.99.3
   Flavin adenine dinucleotide oxidized + Palmitoyl-CoA (n-C16:0CoA) <=> Flavin adenine dinucleotide reduced + Trans-Hexadec-2-enoyl-CoA  (cytosol)
   Genes: CS_bin_15_GM000845

5. 3-cis-2-trans-enoyl-CoA isomerase, EC 5.3.3.8
   Hexadecenoyl-CoA (n-C16:1CoA) <=> Trans-Hexadec-2-enoyl-CoA  (cytosol)

6. Acyl-CoA dehydrogenase (hexanoyl-CoA), EC 1.3.99.3
   Flavin adenine dinucleotide oxidized + Hexanoyl-CoA (n-C6:0CoA) <=> Flavin adenine dinucleotide reduced + Trans-Hex-2-enoyl-CoA  (cytosol)
   Genes: CS_bin_15_GM000845

7. Acyl-CoA dehydrogenase (octanoyl-CoA), EC 1.3.3.6, 1.3.8.7, 1.3.8.8, 1.3.99.-, 1.3.99.3
   Flavin adenine dinucleotide oxidized + Octanoyl-CoA (n-C8:0CoA) <=> Flavin adenine dinucleotide reduced + Trans-Oct-2-enoyl-CoA  (cytosol)
   Genes: CS_bin_15_GM000845

8. Acyl-CoA dehydrogenase (decanoyl-CoA), EC 1.3.99.3
   Decanoyl-CoA (n-C10:0CoA) + Flavin adenine dinucleotide oxidized <=> Trans-Dec-2-enoyl-CoA + Flavin adenine dinucleotide reduced  (cytosol)
   Genes: CS_bin_15_GM000845

9. Acyl-CoA dehydrogenase (dodecanoyl-CoA), EC 1.3.3.6, 1.3.8.7, 1.3.8.8, 1.3.99.-, 1.3.99.3
   Dodecanoyl-CoA (n-C12:0CoA) + Flavin adenine dinucleotide oxidized <=> Trans-Dodec-2-enoyl-CoA + Flavin adenine dinucleotide reduced  (cytosol)
   Genes: CS_bin_15_GM000845

10. Acyl-CoA dehydrogenase (tetradecanoyl-CoA), EC 1.3.3.6, 1.3.8.7, 1.3.8.8, 1.3.8.9, 1.3.99.-, 1.3.99.3
   Flavin adenine dinucleotide oxidized + Tetradecanoyl-CoA (n-C14:0CoA) <=> Flavin adenine dinucleotide reduced + Trans-Tetradec-2-enoyl-CoA  (cytosol)
   Genes: CS_bin_15_GM000845

11. Acyl-CoA dehydrogenase (octadecanoyl-CoA)
   Flavin adenine dinucleotide oxidized + Stearoyl-CoA (n-C18:0CoA) <=> Flavin adenine dinucleotide reduced + Trans-Octadec-2-enoyl-CoA  (cytosol)
   Genes: CS_bin_15_GM000845

12. 3-hydroxyacyl-CoA dehydratase (3-hydroxyoctadecanoyl-CoA), EC 4.2.1.134, 4.2.1.17
   (S)-3-Hydroxyoctadecanoyl-CoA <=> H2O + Trans-Octadec-2-enoyl-CoA  (cytosol)

13. 3-hydroxyacyl-CoA dehydrogenase (3-oxooctadecanoyl-CoA), peroxisomal, EC 1.1.1.35
   3-Oxooctadecanoyl-CoA + H+ + Nicotinamide adenine dinucleotide - reduced <=> (S)-3-Hydroxyoctadecanoyl-CoA + Nicotinamide adenine dinucleotide  (cytosol)

14. Acyl-CoA dehydrogenase (butanoyl-CoA), EC 1.3.3.6, 1.3.8.1, 1.3.8.7, 1.3.99.-, 1.3.99.3
   Butanoyl-CoA + Flavin adenine dinucleotide oxidized => Crotonoyl-CoA + Flavin adenine dinucleotide reduced  (cytosol)
   Genes: CS_bin_15_GM000845

15. Acyl-CoA dehydrogenase (butanoyl-CoA)
   Crotonoyl-CoA + Flavin adenine dinucleotide reduced => Butanoyl-CoA + Flavin adenine dinucleotide oxidized  (cytosol)
   Genes: CS_bin_15_GM000843 or CS_bin_15_GM000844 or CS_bin_15_GM000845